One subsystem of AGORA2 Helicobacter pylori UM007, a genome-scale metabolic model of Helicobacter pylori UM007, version 2.01: 31 reactions and 20 genes.
Reactions are grouped by the subsystem they have in other AGORA2 strains.

reaction | equation | compartment | EC | gene rule | PMID
3-deoxy-D-manno-octulosonic-acid 8-phosphate synthease, reversible | D-Arabinose 5-phosphate + H2O + Phosphoenolpyruvate ⇌ 3-Deoxy-D-manno-octulosonate 8-phosphate + phosphate | cytoplasm | 2.5.1.55 | H266_RS0104675 | -
3-deoxy-manno-octulosonate-8-phosphatase | H2O + 3-Deoxy-D-manno-octulosonate 8-phosphate → 3-Deoxy-D-manno-2-octulosonate + phosphate | cytoplasm | 3.1.3.45 | H266_RS0104780 or WP_024115869.1 | -
3-deoxy-manno-octulosonate cytidylyltransferase | CTP + 3-Deoxy-D-manno-2-octulosonate → CMP-3-deoxy-D-manno-octulosonate + Diphosphate | cytoplasm | 2.7.7.38 | H266_RS0100290 or H266_RS0106170 or WP_024116060.1 | -
3-deoxy-D-manno-octulosonic acid transferase | CMP-3-deoxy-D-manno-octulosonate + KDO-lipid IV(A) ⇌ CMP + H+ + KDO(2)-lipid IV(A) | cytoplasm | 2.4.99.13 | - | -
Endotoxin Synthesis (lauroyl transferase) | Dodecanoyl-ACP (n-C12:0ACP) + KDO(2)-lipid IV(A) → acyl carrier protein + KDO(2)-lipid IV(A) with laurate | cytoplasm | 2.3.1.- | H266_RS0100540 | -
Endotoxin Synthesis (myristoyl transferase) | KDO(2)-lipid IV(A) with laurate + Myristoyl-ACP (n-C14:0ACP) → acyl carrier protein + KDO(2)-lipid (A) | cytoplasm | 2.3.1.- | - | -
heptosyltransferase I (LPS core synthesis) | ADP-L-glycero-D-manno-heptose + KDO(2)-lipid (A) → ADP + H+ + heptosyl-kdo2-lipidA | cytoplasm | 2.4.1.- | WP_024115303.1 or H266_RS0100535 | -
heptosyltransferase II (LPS core synthesis) | ADP-L-glycero-D-manno-heptose + heptosyl-kdo2-lipidA → ADP + H+ + heptosyl-heptosyl-kdo2-lipidA | cytoplasm | 2.4.1.- | H266_RS0107840 or H266_RS0103515 | -
LPS heptose kinase I (LPS core synthesis) | ATP + heptosyl-heptosyl-kdo2-lipidA → ADP + H+ + phospho-heptosyl-heptosyl-kdo2-lipidA | cytoplasm | 2.7.1.166 | - | -
heptosyltransferase III (LPS core synthesis) | ADP-L-glycero-D-manno-heptose + phospho-heptosyl-heptosyl-kdo2-lipidA → ADP + H+ + heptosyl-phospho-heptosyl-heptosyl-kdo2-lipidA | cytoplasm | 2.4.1.- | - | -
LPS heptose kinase II (LPS core synthesis) | ATP + heptosyl-phospho-heptosyl-heptosyl-kdo2-lipidA → ADP + H+ + phospho-heptosyl-phospho-heptosyl-heptosyl-kdo2-lipidA | cytoplasm | 2.7.1.167 | - | -
3-deoxy-D-manno-octulosonic acid transferase III (LPS core biosynthesis) | CMP-3-deoxy-D-manno-octulosonate + phospho-heptosyl-phospho-heptosyl-heptosyl-kdo2-lipidA → CMP + H+ + kdo-phospho-heptosyl-phospho-heptosyl-heptosyl-kdo2-lipidA | cytoplasm | 2.4.99.12 | - | -
rhamnosyltransferase I (LPS core biosynthesis) | dTDP-L-rhamnose + kdo-phospho-heptosyl-phospho-heptosyl-heptosyl-kdo2-lipidA → dTDP + H+ + inner core oligosaccharide lipid A (E coli) | cytoplasm | 2.4.1.- | - | -
glucosyltransferase I (LPS core synthesis) | inner core oligosaccharide lipid A (E coli) + UDPglucose → glucosyl-inner core oligosaccharide lipid A + H+ + UDP | cytoplasm | 2.4.1.- | - | -
galactosyltransferase I (LPS core synthesis) | glucosyl-inner core oligosaccharide lipid A + UDPglucose → galactosyl-glucosyl-inner core oligosaccharide lipid A + H+ + UDP | cytoplasm | 2.4.1.- | - | -
glucosyltransferase II (LPS core synthesis) | galactosyl-glucosyl-inner core oligosaccharide lipid A + UDPglucose → glucosyl-galactosyl-glucosyl-inner core oligosaccharide lipid A + H+ + UDP | cytoplasm | 2.4.1.- | - | -
glucosyltransferase III (LPS core synthesis) | glucosyl-galactosyl-glucosyl-inner core oligosaccharide lipid A + UDPglucose → glucosyl-glucosyl-galactosyl-glucosyl-inner core oligosaccharide lipid A + H+ + UDP | cytoplasm | 2.4.1.- | - | -
heptosyltransferase IV (LPS core synthesis) | ADP-L-glycero-D-manno-heptose + glucosyl-glucosyl-galactosyl-glucosyl-inner core oligosaccharide lipid A → ADP + core oligosaccharide lipid A + H+ | cytoplasm | 2.4.1.56 | - | -
3-deoxy-D-manno-octulosonic acid transferase | CMP-3-deoxy-D-manno-octulosonate + 2,3,23-Tetrakis(beta-hydroxymyristoyl)-D-glucosaminyl-1,6-beta-D-glucosamine 1,4-bisphosphate → CMP + H+ + KDO-lipid IV(A) | cytoplasm | 2.4.99.12 | - | -
3-Deoxy-D-manno-octulosonate synthase | D-Arabinose + Pyruvate → 3-Deoxy-D-manno-2-octulosonate | cytoplasm | 4.1.2.23 | - | -
sedoheptulose 7-phosphate isomerase (reversible) | Sedoheptulose 7-phosphate ⇌ D-Glycero-D-manno-heptose 7-phosphate | cytoplasm | 5.3.1.- | - | -
D-glycero-D-manno-heptose 7-phosphate kinase | ATP + D-Glycero-D-manno-heptose 7-phosphate → ADP + D-Glycero-D-manno-heptose 1,7-bisphosphate + H+ | cytoplasm | 2.7.1.167, 2.7.7.70 | - | -
D-glycero-D-manno-heptose 1,7-bisphosphate phosphatase | D-Glycero-D-manno-heptose 1,7-bisphosphate + H2O → D-Glycero-D-manno-heptose 1-phosphate + phosphate | cytoplasm | 3.1.3.82, 3.1.3.83 | H266_RS0100970 | -
D-glycero-D-manno-hepose 1-phosphate adenyltransferase | ATP + D-Glycero-D-manno-heptose 1-phosphate + H+ → ADP-D-glycero-D-manno-heptose + Diphosphate | cytoplasm | 2.7.1.167, 2.7.7.70 | - | -
ADP-D-glycero-D-manno-heptose epimerase | ADP-D-glycero-D-manno-heptose → ADP-L-glycero-D-manno-heptose | cytoplasm | 5.1.3.20 | H266_RS0100975 | -
dTDP-4-dehydrorhamnose reductase, reversible | dTDP-4-dehydro-6-deoxy-L-mannose(2-) + H+ + NADPH ⇌ dTDP-L-rhamnose + NADP+ | cytoplasm | 1.1.1.133 | - | -
UDP-3-O-acetylglucosamine deacetylase | H2O + UDP-3-O-(3-hydroxytetradecanoyl)-N-acetylglucosamine → Acetate + UDP-3-O-(3-hydroxytetradecanoyl)-D-glucosamine | cytoplasm | 3.5.1.108 | WP_024115946.1 or H266_RS0105350 | -
UDP-3-O-(3-hydroxymyristoyl)glucosamine acyltransferase | (R)-3-Hydroxytetradecanoyl-[acyl-carrier protein] + UDP-3-O-(3-hydroxytetradecanoyl)-D-glucosamine → acyl carrier protein + H+ + UDP-2,3-bis(3-hydroxytetradecanoyl)glucosamine | cytoplasm | 2.3.1.191 | H266_RS0101185 | -
Lipid A disaccaride synthase | 2,3-Bis(3-hydroxytetradecanoyl)-beta-D-glucosaminyl 1-phosphate + UDP-2,3-bis(3-hydroxytetradecanoyl)glucosamine → H+ + Lipid A Disaccharide + UDP | cytoplasm | 2.4.1.182 | H266_RS0100935 or WP_024115357.1 | -
Tetraacyldisaccharide 4kinase | ATP + Lipid A Disaccharide → ADP + H+ + 2,3,23-Tetrakis(beta-hydroxymyristoyl)-D-glucosaminyl-1,6-beta-D-glucosamine 1,4-bisphosphate | cytoplasm | 2.7.1.130 | WP_024115340.1 or H266_RS0100785 | -
UDP-sugar hydrolase | H2O + UDP-2,3-bis(3-hydroxytetradecanoyl)glucosamine → 2 H+ + 2,3-Bis(3-hydroxytetradecanoyl)-beta-D-glucosaminyl 1-phosphate + UMP | cytoplasm | 3.6.1.45 | - | -

Genes: H266_RS0100975, H266_RS0100540, H266_RS0100970, WP_024115303.1, H266_RS0100535, H266_RS0107840, H266_RS0103515, H266_RS0100290, H266_RS0106170, WP_024116060.1, H266_RS0104780, WP_024115869.1, H266_RS0104675, H266_RS0100935, WP_024115357.1, WP_024115340.1, H266_RS0100785, H266_RS0101185, WP_024115946.1, H266_RS0105350

Subsystem: Lipopolysaccharide biosynthesis